Leptolyngbya_sp.O-77 (paromita98/RECONSTRUCTION-OF-GENOME-SCALE-METABOLIC-MODEL): D-arabinose degradation I
Organism: an organism or community that the file does not name
3 reactions and 5 genes.

- H2O + NAD + Glycolaldehyde <=> 2 H+ + NADH + Glycolate in the cytosol. glycolaldehyde:NAD+ oxidoreductase (EC 1.2.1.21), encoded by NZ_AP017367_1_1610147_1608759 or NZ_AP017367_1_3377048_3378463 or NZ_AP017367_1_3406301_3404772 or NZ_AP017367_1_834856_833459.
- H2O + NAD + L-Lactaldehyde => 2 H+ + NADH + L-Lactate in the cytosol. (S)-lactaldehyde:NAD+ oxidoreductase (EC 1.2.1.21), encoded by NZ_AP017367_1_1610147_1608759 or NZ_AP017367_1_3377048_3378463 or NZ_AP017367_1_3406301_3404772 or NZ_AP017367_1_834856_833459.
- ATP + L-Fuculose => H+ + ADP + L-Fuculose1-phosphate in the cytosol. ATP:L-fuculose 1-phosphotransferase (EC 2.7.1.51), encoded by NZ_AP017367_1_639768_641012.

Genes: NZ_AP017367_1_1610147_1608759, NZ_AP017367_1_3377048_3378463, NZ_AP017367_1_3406301_3404772, NZ_AP017367_1_834856_833459, NZ_AP017367_1_639768_641012